AGORA2 Staphylococcus aureus PM1: Transport, extracellular (part 2 of 2)
Organism: Staphylococcus aureus PM1
191 reactions and 151 genes.

- ATP [cytosol] + Glycylproline [extracellular space] + Water [cytosol] => ADP [cytosol] + Glycylproline [cytosol] + proton [cytosol] + hydrogenphosphate [cytosol]. Glycyl-L-proline transport via ABC system, encoded by (SAPM1_RS03640 or SAPM1_RS03620) or (SAPM1_RS03610 or SAPM1_RS03650) or (SAPM1_RS03645 or SAPM1_RS03625) or SAPM1_RS13260 or (SAPM1_RS03635 or SAPM1_RS12205 or SAPM1_RS03630).
- ATP [cytosol] + Glycyl-L-tyrosine [extracellular space] + Water [cytosol] => ADP [cytosol] + Glycyl-L-tyrosine [cytosol] + proton [cytosol] + hydrogenphosphate [cytosol]. Glycyl-L-tyrosine transport via ABC system, encoded by (SAPM1_RS03640 or SAPM1_RS03620) or (SAPM1_RS03650 or SAPM1_RS03610) or (SAPM1_RS03645 or SAPM1_RS03625) or SAPM1_RS13260 or (SAPM1_RS03630 or SAPM1_RS03635 or SAPM1_RS12205).
- Glycine [extracellular space] + proton [extracellular space] <=> Glycine [cytosol] + proton [cytosol]. Glycine Reversible Transport via Proton Symport, encoded by 1147034.3.2517_7.peg or 1147034.3.486_7.peg.
- Water [extracellular space] <=> Water [cytosol]. H2O Transport via Diffusion, no gene assigned.
- Hydrogen sulfide [extracellular space] <=> Hydrogen sulfide [cytosol]. h2s transport (diffusion), no gene assigned.
- ATP [cytosol] + Water [cytosol] + Protoheme [extracellular space] => ADP [cytosol] + proton [cytosol] + Protoheme [cytosol] + hydrogenphosphate [cytosol]. Heme transport via ABC system (EC 3.6.3.41), encoded by SAPM1_RS00805 and (SAPM1_RS12670 or SAPM1_RS00795 or SAPM1_RS08225) and SAPM1_RS00800.
- ATP [cytosol] + Water [cytosol] + Hg2+ [cytosol] => ADP [cytosol] + proton [cytosol] + Hg2+ [extracellular space] + hydrogenphosphate [cytosol]. Mercury (Hg+2) ABC transporter, encoded by SAPM1_RS01600.
- L-histidine [cytosol] <=> L-histidine [extracellular space]. Transport of L-Histidine by Y+ Transporter, encoded by 1147034.3.1681_16.peg.
- 4-Amino-5-hydroxymethyl-2-methylpyrimidine [extracellular space] + ATP [cytosol] + Water [cytosol] => 4-Amino-5-hydroxymethyl-2-methylpyrimidine [cytosol] + ADP [cytosol] + proton [cytosol] + hydrogenphosphate [cytosol]. Hydroxymethylpyrimidine transport via ABC, encoded by 1147034.3.1522_29.peg or 1147034.3.1523_28.peg.
- proton [extracellular space] + L-isoleucine [extracellular space] <=> proton [cytosol] + L-isoleucine [cytosol]. L-isoleucine reversible transport via proton symport, encoded by SAPM1_RS11865 or SAPM1_RS06315 or SAPM1_RS04300.
- L-isoleucine [extracellular space] + Sodium [extracellular space] => L-isoleucine [cytosol] + Sodium [cytosol]. Transport of L-Isoleucine  via Sodium Symport, encoded by 1147034.3.2263_27.peg.
- proton [extracellular space] + Inosine [extracellular space] <=> proton [cytosol] + Inosine [cytosol]. Inosine Transport in via Proton Symport, Reversible, encoded by SAPM1_RS13625.
- Lactose [extracellular space] + Phosphoenolpyruvate [cytosol] => Lactose 6-phosphate [cytosol] + Pyruvate [cytosol]. Lactose transport via PEP:Pyr PTS (EC 2.8.3.1), encoded by SAPM1_RS00730 or SAPM1_RS00725 or SAPM1_RS00730.
- proton [extracellular space] + L-leucine [extracellular space] <=> proton [cytosol] + L-leucine [cytosol]. L-leucine reversible transport via proton symport, encoded by SAPM1_RS11865 or SAPM1_RS06315 or SAPM1_RS04300.
- L-leucine [extracellular space] + Sodium [extracellular space] => L-leucine [cytosol] + Sodium [cytosol]. Transport of L-Leucine via Sodium Symport, encoded by 1147034.3.2263_27.peg.
- proton [extracellular space] + L-lysine [cytosol] => proton [cytosol] + L-lysine [extracellular space]. L-lysine transport out via proton antiport (cytoplasm to extracellular), encoded by SAPM1_RS10070.
- proton [extracellular space] + L-lactate [extracellular space] <=> proton [cytosol] + L-lactate [cytosol]. L-Lactate Reversible Transport via Proton Symport, encoded by SAPM1_RS12765 or SAPM1_RS09820.
- L-malate [extracellular space] + Sodium [extracellular space] <=> L-malate [cytosol] + Sodium [cytosol]. na1[c]/malate symporter, encoded by SAPM1_RS09510.
- proton [extracellular space] + L-malate [extracellular space] <=> proton [cytosol] + L-malate [cytosol]. L-malate reversible transport via proton symport, encoded by SAPM1_RS09510.
- ATP [cytosol] + Water [cytosol] + Maltohexaose [extracellular space] => ADP [cytosol] + proton [cytosol] + Maltohexaose [cytosol] + hydrogenphosphate [cytosol]. maltohexaose transport via ABC system, encoded by SAPM1_RS12315 or SAPM1_RS12310 or SAPM1_RS12325 or SAPM1_RS12320.
- ATP [cytosol] + Water [cytosol] + maltotriose [extracellular space] => ADP [cytosol] + proton [cytosol] + maltotriose [cytosol] + hydrogenphosphate [cytosol]. Maltotriose transport via ABC system (EC 3.6.3), encoded by SAPM1_RS12320 and SAPM1_RS12315 and SAPM1_RS12325 and SAPM1_RS12310.
- ATP [cytosol] + Water [cytosol] + Maltose [extracellular space] => ADP [cytosol] + proton [cytosol] + Maltose [cytosol] + hydrogenphosphate [cytosol]. maltose transport via ABC system (EC 3.6.3.19), encoded by SAPM1_RS12325 or SAPM1_RS12325 or (SAPM1_RS12310 and SAPM1_RS12315 and SAPM1_RS12320).
- Maltose [extracellular space] + Phosphoenolpyruvate [cytosol] => Maltose 6-phosphate [cytosol] + Pyruvate [cytosol]. maltose transport via PEP:Pyr PTS, encoded by SAPM1_RS12180 and unknown gene and SAPM1_RS08000 and SAPM1_RS12180.
- D-Mannose 6-phosphate [extracellular space] + 2 hydrogenphosphate [cytosol] => D-Mannose 6-phosphate [cytosol] + 2 hydrogenphosphate [extracellular space]. Mannose-6-phosphate transport via phosphate antiport, encoded by SAPM1_RS12285.
- ATP [cytosol] + Water [cytosol] + D-Mannose [extracellular space] => ADP [cytosol] + proton [cytosol] + D-Mannose [cytosol] + hydrogenphosphate [cytosol]. mannose transport via ABC transporter, no gene assigned.
- D-Mannose [extracellular space] + Phosphoenolpyruvate [cytosol] => D-Mannose 6-phosphate [cytosol] + Pyruvate [cytosol]. D-mannose transport via PEP:Pyr PTS, encoded by SAPM1_RS05610 and unknown gene and SAPM1_RS08000 and SAPM1_RS05610 and SAPM1_RS05610.
- ATP [cytosol] + Water [cytosol] + L-methionyl-L-alanine [extracellular space] => ADP [cytosol] + proton [cytosol] + L-methionyl-L-alanine [cytosol] + hydrogenphosphate [cytosol]. L-methionyl-L-alanine transport via ABC system, encoded by (SAPM1_RS03640 or SAPM1_RS03620) or (SAPM1_RS03610 or SAPM1_RS03650) or (SAPM1_RS03645 or SAPM1_RS03625) or SAPM1_RS13260 or (SAPM1_RS12205 or SAPM1_RS03635 or SAPM1_RS03630).
- ATP [cytosol] + Water [cytosol] + D-Methionine [extracellular space] => ADP [cytosol] + proton [cytosol] + D-Methionine [cytosol] + hydrogenphosphate [cytosol]. D-methionine transport via ABC system, encoded by unknown gene and (SAPM1_RS11490 or SAPM1_RS10140) and (SAPM1_RS10145 or SAPM1_RS11495).
- ATP [cytosol] + Water [cytosol] + L-Methionine Sulfoxide [extracellular space] => ADP [cytosol] + proton [cytosol] + L-Methionine Sulfoxide [cytosol] + hydrogenphosphate [cytosol]. L-methionine S-oxide transport via ABC system, encoded by (SAPM1_RS10140 or SAPM1_RS11490) and unknown gene and (SAPM1_RS11495 or SAPM1_RS10145).
- ATP [cytosol] + Water [cytosol] + L-methionine-R-sulfoxide [extracellular space] => ADP [cytosol] + proton [cytosol] + L-methionine-R-sulfoxide [cytosol] + hydrogenphosphate [cytosol]. L-methionine R-oxide transport via ABC system, encoded by (SAPM1_RS11490 or SAPM1_RS10140) and unknown gene and (SAPM1_RS10145 or SAPM1_RS11495).
- ATP [cytosol] + Water [cytosol] + L-methionine [extracellular space] => ADP [cytosol] + proton [cytosol] + L-methionine [cytosol] + hydrogenphosphate [cytosol]. L-methionine transport via ABC system, encoded by 1147034.3.1825_26.peg or 1147034.3.1826_27.peg or 1147034.3.1827_28.peg or 1147034.3.1934_23.peg or 1147034.3.1936_25.peg or 1147034.3.2189_23.peg or 1147034.3.2191_25.peg.
- proton [extracellular space] + L-methionine [extracellular space] <=> proton [cytosol] + L-methionine [cytosol]. L-methionine reversible transport via proton symport, encoded by 1147034.3.1691.peg.
- Menaquinone 8 [cytosol] <=> Menaquinone 8 [extracellular space]. Menaquinone Secretion/ Uptake (Menaquinone 8), no gene assigned.
- D-Mannitol [extracellular space] + Phosphoenolpyruvate [cytosol] => D-Mannitol 1-phosphate [cytosol] + Pyruvate [cytosol]. mannitol transport via PEP:Pyr PTS, encoded by SAPM1_RS08000 and unknown gene and SAPM1_RS00175 and SAPM1_RS00165 and SAPM1_RS00175.
- ATP [cytosol] + Water [cytosol] + Mn2+ [extracellular space] => ADP [cytosol] + proton [cytosol] + Mn2+ [cytosol] + hydrogenphosphate [cytosol]. manganese transport via ABC system (EC 3.6.3.35), encoded by SAPM1_RS09160 and SAPM1_RS09165 and unknown gene and SAPM1_RS09155.
- proton [extracellular space] + Mn2+ [extracellular space] => proton [cytosol] + Mn2+ [cytosol]. manganese transport in via proton symport, encoded by SAPM1_RS07895.
- Menaquinone 7 [cytosol] => Menaquinone 7 [extracellular space]. Menaquinone 7 secretion, no gene assigned.
- proton [cytosol] + Nicotinate [cytosol] <=> proton [extracellular space] + Nicotinate [extracellular space]. Nicotinic acid transport by proton symport reversible, no gene assigned.
- proton [extracellular space] + Sodium [cytosol] => proton [cytosol] + Sodium [extracellular space]. sodium transport out via proton antiport, encoded by (SAPM1_RS12455 or SAPM1_RS13135 or SAPM1_RS09170) or (SAPM1_RS08745 and (SAPM1_RS09170 or SAPM1_RS13135 or SAPM1_RS12455)).
- proton [cytosol] + Nicotinamide [cytosol] <=> proton [extracellular space] + Nicotinamide [extracellular space]. Nicotinamide transport by proton symport reversible, no gene assigned.
- Ammonium [extracellular space] <=> Ammonium [cytosol]. Transport of Ammonium ion (EC 3.2.1.18), no gene assigned.
- ATP [cytosol] + Water [cytosol] + nickel [extracellular space] => ADP [cytosol] + proton [cytosol] + nickel [cytosol] + hydrogenphosphate [cytosol]. nickel transport via ABC system (EC 3.6.3.24), encoded by SAPM1_RS09495.
- proton [extracellular space] + Nitrate [extracellular space] => proton [cytosol] + Nitrate [cytosol]. nitrate transport in via proton symport, encoded by SAPM1_RS12870.
- Nitrite [cytosol] + Nitrate [extracellular space] => Nitrite [extracellular space] + Nitrate [cytosol]. nitrate transport in via nitrite antiport, encoded by 1147034.3.2464_9.peg.
- O2 [extracellular space] => O2 [cytosol]. O2 transport in via diffusion, no gene assigned.
- ATP [cytosol] + Water [cytosol] + Lead [cytosol] => ADP [cytosol] + proton [cytosol] + Lead [extracellular space] + hydrogenphosphate [cytosol]. Lead (Pb+2) ABC transporter, encoded by SAPM1_RS01600.
- Pimelate [extracellular space] <=> Pimelate [cytosol]. pimelate transport via diffusion, reversible, no gene assigned.
- ATP [cytosol] + Water [cytosol] + hydrogenphosphate [extracellular space] => ADP [cytosol] + proton [cytosol] + 2 hydrogenphosphate [cytosol]. phosphate transport via ABC system (EC 3.6.3.27), encoded by SAPM1_RS06420 and SAPM1_RS06410 and SAPM1_RS06415 and SAPM1_RS06405.
- proton [extracellular space] + hydrogenphosphate [extracellular space] => proton [cytosol] + hydrogenphosphate [cytosol]. PIt6b irreversible, encoded by SAPM1_RS09005.
- 3 Sodium [extracellular space] + hydrogenphosphate [extracellular space] => 3 Sodium [cytosol] + hydrogenphosphate [cytosol]. PIt7ir, encoded by SAPM1_RS09845.
- Sodium [extracellular space] + (R)-Pantothenate [extracellular space] => Sodium [cytosol] + (R)-Pantothenate [cytosol]. Pantothenate sodium symporter, encoded by 1147034.3.159.peg.
- proton [cytosol] + Diphosphate [cytosol] => proton [extracellular space] + Diphosphate [extracellular space]. Diphosphate export via proton symport, encoded by SAPM1_RS09005.
- L-proline [extracellular space] <=> L-proline [cytosol]. Transport of Proline via Pat4, encoded by SAPM1_RS09780.
- proton [extracellular space] + L-proline [extracellular space] => proton [cytosol] + L-proline [cytosol]. L proline transport in via proton symport, encoded by SAPM1_RS09780.
- Sodium [extracellular space] + L-proline [extracellular space] => Sodium [cytosol] + L-proline [cytosol]. Na+/Proline-L Symporter, encoded by SAPM1_RS00870.
- ATP [cytosol] + Water [cytosol] + Putrescine [extracellular space] => ADP [cytosol] + proton [cytosol] + hydrogenphosphate [cytosol] + Putrescine [cytosol]. Putrescine-ABC transport (EC 3.6.3.31), encoded by unknown gene and SAPM1_RS07915 and unknown genes and SAPM1_RS07920 and SAPM1_RS07910 and SAPM1_RS07925.
- proton [extracellular space] + Riboflavin [extracellular space] <=> proton [cytosol] + Riboflavin [cytosol]. riboflavin transport in via proton symport reversible, encoded by SAPM1_RS05945.
- Phosphoenolpyruvate [cytosol] + Salicin [extracellular space] => Pyruvate [cytosol] + Salicin 6-phosphate [cytosol]. salicin transport via PEP:Pyr PTS, encoded by SAPM1_RS08000 and unknown genes.
- Phosphoenolpyruvate [cytosol] + D-glucitol [extracellular space] => Pyruvate [cytosol] + D-Sorbitol 6-phosphate [cytosol]. D sorbitol transport via PEPPyr PTS, encoded by unknown genes and SAPM1_RS08000 and unknown genes.
- proton [extracellular space] + L-serine [extracellular space] <=> proton [cytosol] + L-serine [cytosol]. L-serine reversible transport via proton symport, encoded by SAPM1_RS02525 or SAPM1_RS13130.
- ATP [cytosol] + Water [cytosol] + Siroheme [extracellular space] => ADP [cytosol] + proton [cytosol] + hydrogenphosphate [cytosol] + Siroheme [cytosol]. Siroheme transport via ABC system, no gene assigned.
- proton [extracellular space] + sulfate [extracellular space] <=> proton [cytosol] + sulfate [cytosol]. sulfate transport in via proton symport, encoded by SAPM1_RS02005.
- ATP [cytosol] + Water [cytosol] + Spermidine [extracellular space] => ADP [cytosol] + proton [cytosol] + hydrogenphosphate [cytosol] + Spermidine [cytosol]. spermidine transport via ABC system (EC 3.6.3.31), encoded by unknown gene and SAPM1_RS07915 and unknown gene and SAPM1_RS07925 and SAPM1_RS07910 and unknown gene and SAPM1_RS07920.
- proton [extracellular space] + Succinate [extracellular space] <=> proton [cytosol] + Succinate [cytosol]. succinate transport via proton symport, no gene assigned.
- Phosphoenolpyruvate [cytosol] + Sucrose [extracellular space] => Pyruvate [cytosol] + Sucrose 6-phosphate [cytosol]. sucrose transport via PEP:Pyr PTS (EC 2.7.1.69), encoded by SAPM1_RS12820 and SAPM1_RS08000 and unknown gene and SAPM1_RS12820.
- proton [extracellular space] + Thymidine [extracellular space] <=> proton [cytosol] + Thymidine [cytosol]. Thymidine Transport in via Proton Symport Reversible, encoded by SAPM1_RS13625.
- Sodium [extracellular space] + Thymidine [extracellular space] => Sodium [cytosol] + Thymidine [cytosol]. Thymidine Transport in via Sodium Symport, encoded by SAPM1_RS11830.
- ATP [cytosol] + Water [cytosol] + Thiamin [extracellular space] => ADP [cytosol] + proton [cytosol] + hydrogenphosphate [cytosol] + Thiamin [cytosol]. thiamine transport via ABC system, no gene assigned.
- Thiamin [extracellular space] <=> Thiamin [cytosol]. Thiamine Transprot (Passive - Red Blood Cell), no gene assigned.
- proton [extracellular space] + Trimethylamine N-oxide [extracellular space] <=> proton [cytosol] + Trimethylamine N-oxide [cytosol]. Trimethylamine N-oxide transport via proton symport, reversible, no gene assigned.
- proton [extracellular space] + trimethylamine [extracellular space] <=> proton [cytosol] + trimethylamine [cytosol]. Trimethylamine transport via proton symport, reversible, no gene assigned.
- Phosphoenolpyruvate [cytosol] + Trehalose [extracellular space] => Pyruvate [cytosol] + alpha,alpha-Trehalose 6-phosphate [cytosol]. trehalose transport via PEP:Pyr PTS (EC 2.7.1.69), encoded by SAPM1_RS11550 and SAPM1_RS11550 and SAPM1_RS08000 and unknown gene.
- proton [extracellular space] + uracil [extracellular space] => proton [cytosol] + uracil [cytosol]. uracil transport in via proton symport, encoded by SAPM1_RS07405.
- Urea [extracellular space] <=> Urea [cytosol]. Urea Transport via Facilitate Diffusion, encoded by SAPM1_RS08680.
- proton [extracellular space] + Uridine [extracellular space] <=> proton [cytosol] + Uridine [cytosol]. Uridine Transport in via Proton Symport Reversible, encoded by SAPM1_RS13625.
- Sodium [extracellular space] + Uridine [extracellular space] => Sodium [cytosol] + Uridine [cytosol]. Uridine Transport in via Sodium Symport, encoded by SAPM1_RS11830.
- proton [extracellular space] + L-valine [extracellular space] <=> proton [cytosol] + L-valine [cytosol]. L-valine reversible transport via proton symport, encoded by SAPM1_RS04300 or SAPM1_RS06315 or SAPM1_RS11865.
- Sodium [extracellular space] + L-valine [extracellular space] => Sodium [cytosol] + L-valine [cytosol]. L-Valine Transport in via Sodium Symport, encoded by 1147034.3.2263_27.peg.
- proton [extracellular space] + Xanthine [extracellular space] => proton [cytosol] + Xanthine [cytosol]. xanthine transport in via proton symport, encoded by 1147034.3.1957.peg.
- ATP [cytosol] + Water [cytosol] + Zinc [extracellular space] => ADP [cytosol] + proton [cytosol] + hydrogenphosphate [cytosol] + Zinc [cytosol]. zinc transport via ABC system (EC 3.6.3.5), encoded by SAPM1_RS05315 and SAPM1_RS05310 and unknown gene.
- L-glutamate [extracellular space] + Sodium [extracellular space] => L-glutamate [cytosol] + Sodium [cytosol]. Major Facilitator (Mfs) Tcdb:2.A.18.6.3, encoded by SAPM1_RS13700.
- formaldehyde [extracellular space] <=> formaldehyde [cytosol]. Free Diffusion, no gene assigned.
- Chloride [extracellular space] <=> Chloride [cytosol]. Major Facilitator(MFS) TCDB:2.A.1.14.6, no gene assigned.
- 7-Aminoclonazepam [extracellular space] <=> 7-Aminoclonazepam [cytosol]. 7-Aminoclonazepam transport, reversible, hypothetical reaction, no gene assigned.
- 7-Amino Nitrozepam [extracellular space] <=> 7-Amino Nitrozepam [cytosol]. 7-Amino Nitrozepam transport, reversible, hypothetical reaction, no gene assigned.
- Chloramphenicol [extracellular space] <=> Chloramphenicol [cytosol]. Chloramphenicol transport, reversible, hypothetical reaction, no gene assigned.
- Clonazepam [extracellular space] <=> Clonazepam [cytosol]. Clonazepam transport, reversible, hypothetical reaction, no gene assigned.
- Nitrosochloramphenicol [extracellular space] <=> Nitrosochloramphenicol [cytosol]. Nitrosochloramphenicol transport, reversible, hypothetical reaction, no gene assigned.
- Nitrazepam, Benzalin, Neozepam [extracellular space] <=> Nitrazepam, Benzalin, Neozepam [cytosol]. Nitrazepam transport, reversible, hypothetical reaction, no gene assigned.
- Adenosylcobalamin [extracellular space] + ATP [cytosol] + Water [cytosol] => Adenosylcobalamin [cytosol] + ADP [cytosol] + proton [cytosol] + hydrogenphosphate [cytosol]. Adenosylcobalamin transport via ABC system, encoded by 1147034.3.143_55.peg or 1147034.3.1766_55.peg.
- Adenosylcobalamin [cytosol] => Adenosylcobalamin [extracellular space]. Release of B12 by SIMPle Diffusion, no gene assigned.
- ATP [cytosol] + Cob(I)alamin [extracellular space] + Water [cytosol] => ADP [cytosol] + Cob(I)alamin [cytosol] + proton [cytosol] + hydrogenphosphate [cytosol]. Cob(1)alamin transport via ABC system (EC 3.6.3.33), no gene assigned.
- Cob(I)alamin [cytosol] => Cob(I)alamin [extracellular space]. Cobalamin secretion, no gene assigned.
- ATP [cytosol] + Cu2+ [extracellular space] + Water [cytosol] => ADP [cytosol] + Cu2+ [cytosol] + proton [cytosol] + hydrogenphosphate [cytosol]. Copper transport via ABC system (EC 3.6.3.4), encoded by SAPM1_RS01600.
- ATP [cytosol] + Cu2+ [cytosol] + Water [cytosol] => ADP [cytosol] + Cu2+ [extracellular space] + proton [cytosol] + hydrogenphosphate [cytosol]. Copper export via ATPase (EC 3.6.3, 3.6.3.4), encoded by SAPM1_RS01600.
- ATP [cytosol] + Water [cytosol] + potassium [extracellular space] => ADP [cytosol] + proton [extracellular space] + potassium [cytosol] + hydrogenphosphate [cytosol]. H+/K+ Gastric/Non-Gastric P-ATPase And ABC ATPase (EC 3.6.3.10, 3.6.3.12), encoded by SAPM1_RS03170 or SAPM1_RS03175 or SAPM1_RS03165.
- potassium [extracellular space] <=> potassium [cytosol]. potassium transport via uniport reversible (facilitated diffusion), no gene assigned.
- proton [extracellular space] + potassium [cytosol] => proton [cytosol] + potassium [extracellular space]. potassium proton antiporter irreversible, encoded by SAPM1_RS07980.
- potassium [cytosol] + Ammonium [extracellular space] => potassium [extracellular space] + Ammonium [cytosol]. ammonium transport out via K+ antiport, encoded by SAPM1_RS01165.
- ATP [cytosol] + Water [cytosol] + magnesium [extracellular space] => ADP [cytosol] + proton [cytosol] + magnesium [cytosol] + hydrogenphosphate [cytosol]. magnesium transport via ABC system (EC 3.6.3.2), no gene assigned.
- magnesium [cytosol] <=> magnesium [extracellular space]. magnesium transport in/out via permease (no H+), encoded by SAPM1_RS13710 or SAPM1_RS12815.
- ATP [cytosol] + Water [cytosol] + D-ribose [cytosol] => ADP [cytosol] + proton [cytosol] + hydrogenphosphate [cytosol] + D-ribose [extracellular space]. D-ribose transport out via ABC system, encoded by unknown genes and SAPM1_RS12045 and unknown gene.
- ATP [cytosol] + Water [cytosol] + D-ribose [extracellular space] => ADP [cytosol] + proton [cytosol] + hydrogenphosphate [cytosol] + D-ribose [cytosol]. D-ribose transport via ABC system (EC 3.6.3.17), encoded by unknown genes and SAPM1_RS12045) or SAPM1_RS12040.